One subsystem of YL31 (AGStecher/OMM12-Resource), a genome-scale metabolic model of Flavonifractor plautii: 20 reactions and 6 genes.

- Ribose 1-phosphate <-> ribose-5-phosphate in the cytosol. D-Ribose 1,5-phosphomutase (EC 5.4.2.2, 2.7.5.1), encoded by QQR05129_1.
- ATP + beta-D-Glucose -> H+ + ADP + beta-D-Glucose 6-phosphate in the cytosol. ATP:beta-D-glucose 6-phosphotransferase (EC 2.7.1.1, 2.7.1.2), no gene assigned.
- D-glucose-6-phosphate <-> beta-D-Glucose 6-phosphate in the cytosol. alpha-D-Glucose 6-phosphate ketol-isomerase (EC 5.3.1.9), encoded by QQR07246_1 or QQR07432_1.
- beta-D-Glucose 6-phosphate <-> D-fructose-6-phosphate in the cytosol. beta-D-Glucose 6-phosphate ketol-isomerase (EC 5.3.1.9), encoded by QQR07246_1 or QQR07432_1.
- D-glucose-6-phosphate <-> D-fructose-6-phosphate in the cytosol. D-glucose-6-phosphate aldose-ketose-isomerase (EC 5.3.1.9), encoded by QQR07246_1 or QQR07432_1.
- Glucose-1-phosphate <-> beta-D-Glucose 6-phosphate in the cytosol. alpha-D-glucose 1,6-phosphomutase (EC 5.4.2.2, 2.7.5.1), encoded by QQR05129_1.
- alpha-D-Hexose 1-phosphate <-> alpha-D-Hexose 6-phosphate in the cytosol. alpha-D-Hexose 1-phosphate 1,6-phosphomutase (EC 5.4.2.2, 2.7.5.1), encoded by QQR05129_1.
- Phosphate + Starch -> Glucose-1-phosphate + Amylose in the cytosol. 1,4-alpha-D-Glucan:orthophosphate alpha-D-glucosyltransferase (EC 2.4.1.1), encoded by QQR06906_1.
- UTP + Glucose-1-phosphate <-> PPi + UDP-glucose in the cytosol. UTP:alpha-D-glucose-1-phosphate uridylyltransferase (EC 2.7.7.64, 2.7.7.9), encoded by QQR04994_1.
- Glucose-1-phosphate <-> D-glucose-6-phosphate in the cytosol. alpha-D-Glucose 1-phosphate 1,6-phosphomutase (EC 5.4.2.2, 2.7.5.1), encoded by QQR05129_1.
- Phosphate + branching glycogen <-> Glucose-1-phosphate + glycogen(n-1)branch in the cytosol. glycogen phosphorylase (EC 2.4.1.1), encoded by QQR06906_1.
- Maltose + Amylotriose <-> D-Glucose + Maltotetraose in the cytosol. Amylomaltase (maltotriose) (EC 2.4.1.25, 2.4.1.3), encoded by QQR06286_1.
- D-Glucose + ATP -> H+ + ADP + D-glucose-6-phosphate in the cytosol. ATP:D-glucose 6-phosphotransferase (EC 2.7.1.1, 2.7.1.2), no gene assigned.
- Maltose + Maltotetraose <-> D-Glucose + Maltopentaose in the cytosol. Amylomaltase (maltotetraose) (EC 2.4.1.25, 2.4.1.3), encoded by QQR06286_1.
- Maltose + Maltopentaose <-> D-Glucose + Maltohexaose in the cytosol. Amylomaltase (maltopentaose) (EC 2.4.1.25, 2.4.1.3), encoded by QQR06286_1.
- Maltose + Maltohexaose <-> D-Glucose + Maltoheptaose in the cytosol. Amylomaltase (maltohexaose) (EC 2.4.1.25, 2.4.1.3), encoded by QQR06286_1.
- Ribose 1-phosphate <-> alpha-D-Ribose 5-phosphate in the cytosol. D-Ribose 1,5-phosphomutase (EC 5.4.2.2, 2.7.5.1), encoded by QQR05129_1.
- ATP + ALPHA-D-GLUCOSE -> H+ + ADP + 6-O-phosphonato-alpha-D-glucopyranose in the cytosol. ATP:alpha-D-glucose 6-phosphotransferase (EC 2.7.1.1, 2.7.1.2), no gene assigned.
- 6-O-phosphonato-alpha-D-glucopyranose <-> 6-O-phosphonato-beta-D-fructofuranose in the cytosol. alpha-D-Glucose 6-phosphate ketol-isomerase (EC 5.3.1.9), encoded by QQR07246_1 or QQR07432_1.
- Phosphate + Dextrin -> Glucose-1-phosphate + Amylose in the cytosol. R06185 (EC 2.4.1.1), encoded by QQR06906_1.

Genes: QQR04994_1, QQR07246_1, QQR07432_1, QQR05129_1, QQR06906_1, QQR06286_1

Subsystem: sucrose biosynthesis II